One subsystem of Path2Models BMID000000142135, a genome-scale metabolic model of Helicobacter pylori (strain 35A): 3 reactions and 1 gene.
The model assigns no subsystems; reactions are grouped by the KEGG pathway of their KEGG reaction, so a group may be only a fragment of its pathway. Arrows are two-way because the pipeline did not curate directions.

1. L-Valine:2-oxoglutarate aminotransferase, EC 2.6.1.42, 2.6.1.6
   3-methyl-2-oxobutanoate + L-glutamate <-> L-valine zwitterion + 2-oxoglutarate  (intracellular)
   Genes: HMPREF4655_20064
   KEGG R01214

2. L-Isoleucine:2-oxoglutarate aminotransferase, EC 2.6.1.42, 2.6.1.67
   2-oxoglutarate + L-isoleucine zwitterion <-> (S)-3-methyl-2-oxovalerate + L-glutamate  (intracellular)
   Genes: HMPREF4655_20064
   KEGG R02199

3. L-Leucine:2-oxoglutarate aminotransferase, EC 2.6.1.42, 2.6.1.6, 2.6.1.67
   4-methyl-2-oxopentanoate + L-glutamate <-> L-leucine zwitterion + 2-oxoglutarate  (intracellular)
   Genes: HMPREF4655_20064
   KEGG R01090

Subsystem: Glucosinolate biosynthesis